# Phenylalanine metabolism - Elizabethkingia sp. JS20170427COW
KEGG pathway elt00360
Organism: Elizabethkingia sp. JS20170427COW (Prokaryotes > Bacteria > Bacteroidota > Elizabethkingia)
Projected from a reference pathway through KEGG orthologs, so not all of it need apply to this organism.
Class: Metabolism > Amino acid metabolism

[Phenylacetate degradation, phenylaxetate => acetyl-CoA/succinyl-CoA (module M00878, partly present)]
1. Phenylacetic acid => Phenylacetyl-CoA. Reaction R02539. No gene is listed for this step.
2. Phenylacetyl-CoA => 2-(1,2-Epoxy-1,2-dihydrophenyl)acetyl-CoA. Phenylacetyl-CoA + Oxygen + NADPH + H+ <=> 2-(1,2-Epoxy-1,2-dihydrophenyl)acetyl-CoA + H2O + NADP+ (R09838, EC 1.14.13.149). Catalysed by ring-1,2-phenylacetyl-CoA epoxidase subunit PaaA: paaA (FGE20_01580); ring-1,2-phenylacetyl-CoA epoxidase subunit PaaB: FGE20_01575; ring-1,2-phenylacetyl-CoA epoxidase subunit PaaC: paaC (FGE20_01570); ring-1,2-phenylacetyl-CoA epoxidase subunit PaaD: paaJ (FGE20_01565); ring-1,2-phenylacetyl-CoA epoxidase subunit PaaE: FGE20_00645, FGE20_01585.
3. 2-(1,2-Epoxy-1,2-dihydrophenyl)acetyl-CoA <=> 2-Oxepin-2(3H)-ylideneacetyl-CoA (R09837, EC 5.3.3.18). Catalysed by 2-(1,2-epoxy-1,2-dihydrophenyl)acetyl-CoA isomerase: FGE20_01560.
4. 2-Oxepin-2(3H)-ylideneacetyl-CoA => 3-Oxo-5,6-dehydrosuberyl-CoA semialdehyde. 2-Oxepin-2(3H)-ylideneacetyl-CoA + H2O <=> 3-Oxo-5,6-dehydrosuberyl-CoA semialdehyde (R09836, EC 3.3.2.12). Catalysed by oxepin-CoA hydrolase / 3-oxo-5,6-dehydrosuberyl-CoA semialdehyde dehydrogenase: paaZ (FGE20_01840).
5. 3-Oxo-5,6-dehydrosuberyl-CoA semialdehyde => 3-Oxo-5,6-dehydrosuberyl-CoA. 3-Oxo-5,6-dehydrosuberyl-CoA semialdehyde + NADP+ + H2O <=> 3-Oxo-5,6-dehydrosuberyl-CoA + NADPH + H+ (R09820, EC 1.2.1.91). Catalysed by oxepin-CoA hydrolase / 3-oxo-5,6-dehydrosuberyl-CoA semialdehyde dehydrogenase: paaZ.
6. 3-Oxo-5,6-dehydrosuberyl-CoA => 5-Carboxy-2-pentenoyl-CoA. 3-Oxo-5,6-dehydrosuberyl-CoA + CoA <=> 5-Carboxy-2-pentenoyl-CoA + Acetyl-CoA (R09839, EC 2.3.1.223). Catalysed by 2-(1,2-epoxy-1,2-dihydrophenyl)acetyl-CoA isomerase: FGE20_01560.
7. 5-Carboxy-2-pentenoyl-CoA => (3S)-3-Hydroxyadipyl-CoA. Reaction R06942. No gene is listed for this step.
8. (3S)-3-Hydroxyadipyl-CoA => 3-Oxoadipyl-CoA. (3S)-3-Hydroxyadipyl-CoA + NAD+ <=> 3-Oxoadipyl-CoA + NADH + H+ (R06941, EC 1.1.1.157). Catalysed by 3-hydroxybutyryl-CoA dehydrogenase: FGE20_01555, FGE20_07550.
9. 3-Oxoadipyl-CoA => Succinyl-CoA. Reaction R00829. No gene is listed for this step.

[Further reactions]
  2-Hydroxy-6-ketononatrienedioate => 2-Hydroxy-2,4-pentadienoate. 2-Hydroxy-6-ketononatrienedioate + H2O <=> 2-Hydroxy-2,4-pentadienoate + Fumarate (R06789, EC 3.7.1.14). Catalysed by 2-hydroxy-6-oxonona-2,4-dienedioate hydrolase: FGE20_04680.
  2-Hydroxy-6-oxonona-2,4-diene-1,9-dioate => Succinate + 2-Hydroxy-2,4-pentadienoate. 2-Hydroxy-2,4-pentadienoate + Succinate <=> 2-Hydroxy-6-oxonona-2,4-diene-1,9-dioate + H2O (R02603, EC 3.7.1.14). Catalysed by 2-hydroxy-6-oxonona-2,4-dienedioate hydrolase: FGE20_04680.
  Phenylacetyl-CoA => Phenylacetic acid. Phenylacetyl-CoA + H2O <=> Phenylacetic acid + CoA (R09840, EC 3.1.2.-). Catalysed by acyl-CoA thioesterase: FGE20_01830.
  Phenylpyruvate <=> L-Phenylalanine. L-Phenylalanine + 2-Oxoglutarate <=> Phenylpyruvate + L-Glutamate (R00694, EC 2.6.1.1, 2.6.1.9). Catalysed by aspartate aminotransferase: FGE20_01215, FGE20_02785, FGE20_10555; histidinol-phosphate aminotransferase: hisC (FGE20_10690).
  Phenylpyruvate => 2-Hydroxyphenylacetate. Phenylpyruvate + Oxygen <=> 2-Hydroxyphenylacetate + CO2 (R01372, EC 1.13.11.27). Catalysed by 4-hydroxyphenylpyruvate dioxygenase: hppD (FGE20_10995).
  L-Phenylalanine => 2-Phenylacetamide. L-Phenylalanine + Oxygen <=> 2-Phenylacetamide + CO2 (R00698, EC 1.11.1.21). Catalysed by catalase-peroxidase: katG (FGE20_07620).
